FATTY ACID METABOLISM in an organism or community that the file does not name (part 2 of 7)
Subsystem of reduced_model_CF_WT_P2_Bio143 (LewisLabUCSD/iCHO3K), a genome-scale metabolic model of an organism or community that the file does not name. It holds 1343 reactions and 131 genes.

reaction | equation | compartment | EC | gene rule | PMID
HMR_3336: 3-hydroxyacyl-CoA dehydrogenase (n-9,C22:1) | NAD+ + 3(s)-hydroxy-13cis-docosenoyl-coa -> H+ + NADH + 3-oxo-13cis-docosenoyl-coa | peroxisome | - | Hsd17b4 or Ehhadh | -
ACACT221n9p: acetyl-CoA C-acyltransferase (n-9,C22:1) | CoA + 3-oxo-13cis-docosenoyl-coa -> acetyl-coa + cis-13-eicosenoyl-coa | peroxisome | - | LOC100754813 or LOC100753943 | -
ACOAD201n9p: acyl-CoA oxidase (n-9,C20:1) | o2 + cis-13-eicosenoyl-coa -> hydrogen peroxide + trans,cis-2,11-eicosadienoyl-coa | peroxisome | - | Acox1 | -
HMR_3339: 3-hydroxyacyl-CoA dehydratase (n-9,C20:1) | h2o + trans,cis-2,11-eicosadienoyl-coa <-> 3(s)-hydroxy-11-cis-eicosenoyl-coa | peroxisome | - | Hsd17b4 or Ehhadh | -
HMR_3340: 3-hydroxyacyl-CoA dehydrogenase (n-9,C20:1) | NAD+ + 3(s)-hydroxy-11-cis-eicosenoyl-coa -> H+ + NADH + (11Z)-3-oxoicosa-11-enoyl-CoA | peroxisome | - | Hsd17b4 or Ehhadh | -
ACACT201n9p: acetyl-CoA C-acyltransferase (n-9,C20:1) | CoA + (11Z)-3-oxoicosa-11-enoyl-CoA -> acetyl-coa + 9-octadecenoyl coenzyme a | peroxisome | - | LOC100754813 or LOC100753943 | -
ACOATE181p: peroxisomal acyl-CoA thioesterase (C18:1) | h2o + 9-octadecenoyl coenzyme a -> H+ + CoA + octadecenoate (n-c18:1); cis-9-octadecenoate | peroxisome | - | Them5 or LOC100773433 | -
FACOAL181x: fatty-acid--CoA ligase (n-C18:1) | CoA + atp c10h12n5o13p3 + octadecenoate (n-c18:1); cis-9-octadecenoate -> diphosphate + amp c10h12n5o7p + 9-octadecenoyl coenzyme a | peroxisome | - | Acsl1 or Acsl3 or Acsl4 or Acsl5 or Acsl6 or Acsbg1 or Acsbg2 or LOC100773414 | -
HMR_3341: Acetyl Coenzyme A C-Acyltransferase | CoA + (11Z)-3-oxoicosa-11-enoyl-CoA -> acetyl-coa + octadecenoyl-coa (n-c18:1coa) | peroxisome | - | LOC100754813 | -
HMR_3342: Acyl Coenzyme A Oxidase | o2 + octadecenoyl-coa (n-c18:1coa) -> hydrogen peroxide + (2E,9Z)-octadecadienoyl-CoA(4-) | peroxisome | - | Acox3 or Acox1 | -
HMR_3343: 3-hydroxyacyl-CoA dehydratase (n-9,C18:1) | h2o + (2E,9Z)-octadecadienoyl-CoA(4-) <-> (S)-3-hyroxy-(9Z)-octadecenoyl-CoA | peroxisome | - | Hsd17b4 or Ehhadh | -
HMR_3344: 3-hydroxyacyl-CoA dehydrogenase (n-9,C18:1) | NAD+ + (S)-3-hyroxy-(9Z)-octadecenoyl-CoA -> H+ + NADH + 3-oxo-(9Z)-octadecenoyl-CoA | peroxisome | - | Hsd17b4 or Ehhadh | -
HMR_3345: acetyl-CoA C-acyltransferase (n-9,C18:1) | CoA + 3-oxo-(9Z)-octadecenoyl-CoA -> acetyl-coa + 7z-hexadecenoyl coenzyme a | peroxisome | - | LOC100754813 | -
HMR_3346: acyl-CoA oxidase (n-7,C16:1) | o2 + 7z-hexadecenoyl coenzyme a -> hydrogen peroxide + trans,cis-hexadeca-2,7-dienoyl coenzyme a | peroxisome | - | Acox1 | -
HMR_3347: 3-hydroxyacyl-CoA dehydratase (n-7,C16:1) | h2o + trans,cis-hexadeca-2,7-dienoyl coenzyme a <-> (s)-3-hydroxy-7-hexadecenoyl coenzyme a | peroxisome | - | Hsd17b4 or Ehhadh | -
HMR_3348: 3-hydroxyacyl-CoA dehydrogenase (n-7,C16:1) | NAD+ + (s)-3-hydroxy-7-hexadecenoyl coenzyme a -> H+ + NADH + (7Z)-3-oxohexadecenoyl-CoA(4-) | peroxisome | - | Hsd17b4 or Ehhadh | -
HMR_3349: acetyl-CoA C-acyltransferase (n-7,C16:1) | CoA + (7Z)-3-oxohexadecenoyl-CoA(4-) -> acetyl-coa + (5Z)-tetradecenoyl-CoA(4-) | peroxisome | - | LOC100754813 | -
HMR_3350: acyl-CoA oxidase (n-5,C14:1) | o2 + (5Z)-tetradecenoyl-CoA(4-) -> hydrogen peroxide + trans,cis-myristo-2,5-dienoyl coenzyme a | peroxisome | - | Acox1 | -
HMR_3351: 3-hydroxyacyl-CoA dehydratase (n-5,C14:1) | h2o + trans,cis-myristo-2,5-dienoyl coenzyme a <-> (3S,5Z)-3-hydroxytetradec-5-enoyl-CoA(4-) | peroxisome | - | Hsd17b4 or Ehhadh | -
HMR_3352: 3-hydroxyacyl-CoA dehydrogenase (n-5,C14:1) | NAD+ + (3S,5Z)-3-hydroxytetradec-5-enoyl-CoA(4-) -> H+ + NADH + 3-oxomyrist-5-enoyl coenzyme a | peroxisome | - | Hsd17b4 or Ehhadh | -
HMR_3353: acetyl-CoA C-acyltransferase (n-5,C14:1) | CoA + 3-oxomyrist-5-enoyl coenzyme a -> acetyl-coa + 3Z-dodecenoyl-CoA | peroxisome | - | LOC100754813 | -
DDCI121n3p: Dodecenoyl-CoA isomerase (n-3,C12:1) | trans-dodec-2-enoyl-coa <-> 3Z-dodecenoyl-CoA | peroxisome | - | Eci2 or Ehhadh | -
HMR_3361: Enoyl Coenzyme A Hydratase | h2o + (2E,9Z)-octadecadienoyl-CoA(4-) -> (s)-3-hydroxy-11-cis-octadecenoyl coenzyme a | peroxisome | - | Ehhadh | -
HMR_3362: 3-Hydroxyacyl Coenzyme A Dehydrogenase | NAD+ + (s)-3-hydroxy-11-cis-octadecenoyl coenzyme a -> H+ + NADH + (11Z)-3-oxooctadecenoyl-CoA | peroxisome | - | Hsd17b4 or Ehhadh | -
HMR_3363: Acetyl Coenzyme A C-Acyltransferase | CoA + (11Z)-3-oxooctadecenoyl-CoA -> acetyl-coa + hexadec-2-enoyl-CoA | peroxisome | - | LOC100754813 | -
ACOATE161p: peroxisomal acyl-CoA thioesterase (C16:1) | h2o + hexadec-2-enoyl-CoA -> H+ + CoA + hexadecenoate (n-c16:1) (n-7) | peroxisome | - | Them5 or LOC100773433 | -
FACOAL161x: fatty-acid--CoA ligase (n-C16:1) | CoA + atp c10h12n5o13p3 + hexadecenoate (n-c16:1) (n-7) -> diphosphate + amp c10h12n5o7p + hexadec-2-enoyl-CoA | peroxisome | - | Acsl1 or Acsl3 or Acsbg1 or Acsl4 or Acsl6 or LOC100772169 or Acsbg2 or Acsl5 or LOC100773414 or Slc27a3 | -
RE2913X | FAD + hexadec-2-enoyl-CoA <-> FADH2 + trans,cis-hexadeca-2,9-dienoyl coenzyme a | peroxisome | - | Acox1 or Acox3 | -
RE2919X: Enoyl Coenzyme A Hydratase | h2o + trans,cis-hexadeca-2,9-dienoyl coenzyme a <-> (S)-3-hydroxy-(9Z)-hexadecenoyl-CoA | peroxisome | - | Ehhadh | -
RE2908X: 3-Hydroxyacyl Coenzyme A Dehydrogenase | NAD+ + (S)-3-hydroxy-(9Z)-hexadecenoyl-CoA <-> H+ + NADH + 3-ketopalmitoleoyl-CoA | peroxisome | - | Hsd17b4 or Ehhadh | -
HMR_3337: Acetyl Coenzyme A C-Acyltransferase | CoA + 3-oxo-13cis-docosenoyl-coa -> acetyl-coa + 11z-eicosenoyl coenzyme a | peroxisome | - | LOC100754813 | -
HMR_3338: Acyl Coenzyme A Oxidase | o2 + 11z-eicosenoyl coenzyme a -> hydrogen peroxide + trans,cis-2,11-eicosadienoyl-coa | peroxisome | - | Acox3 or Acox1 | -
3HDH260p: 3-hydroxyacyl-CoA dehydrogenase (n-C26:0) | NAD+ -> H+ + NADH | peroxisome | - | Hsd17b4 or Ehhadh | -
ACCOAL2: Acetate--CoA ligase | atp c10h12n5o13p3 + 2 H+ + acetate -> diphosphate + 5-acetylphosphoadenosine | cytosol | - | Aacs or Acss2 | -
ACOAS: acetyl CoA synthase | CoA + 5-acetylphosphoadenosine -> amp c10h12n5o7p + 2 H+ + acetyl-coa | cytosol | - | Aacs or Acss2 | -
ACCOAC: acetyl-CoA carboxylase | atp c10h12n5o13p3 + acetyl-coa + bicarbonate -> H+ + phosphate + adp c10h12n5o10p2 + malonyl coa c24h33n7o19p3s | cytosol | 6.4.1.2 | Acaca and Acacb | -
FAEL204: fatty-acyl-CoA elongation (n-C20:4CoA) | 3 H+ + 2 NADPH + c20:4-coa + malonyl coa c24h33n7o19p3s -> h2o + co2 + 2 NADP+ + CoA + adrenyl coenzyme a | cytosol | - | (Elovl1 or Elovl2 or Elovl4 or Elovl5) and (Hacd1 or Hacd2 or Hacd3 or Hacd4) and Hsd17b12 and Tecr | -
ADRNCPT1: carnitine O-palmitoyltransferase | adrenyl coenzyme a + l-carnitine <-> CoA + Docosa-4,7,10,13,16-pentaenoyl carnitine | cytosol | - | Cpt1c or Cpt1b or Cpt1a | -
ADRNCRNt: transport into the mitochondria (carnitine) | Docosa-4,7,10,13,16-pentaenoyl carnitine [cytosol] -> Docosa-4,7,10,13,16-pentaenoyl carnitine [mitochondrion] | several | - | Slc25a20 | -
ADRNCPT2: carnitine transferase | CoA + Docosa-4,7,10,13,16-pentaenoyl carnitine -> l-carnitine + adrenyl coenzyme a | mitochondrion | - | Cpt2 | -
ACOAD224n6m: acyl-CoA dehydrogenase (n-6,C22:4) | FAD + adrenyl coenzyme a -> FADH2 + 2e,7z,10z,13z,16z-docosapentaenoyl-coa | mitochondrion | - | Acadvl | -
3HAD224n6m: 3-hydroxyacyl-CoA dehydratase (n-6,C22:4) | h2o + 2e,7z,10z,13z,16z-docosapentaenoyl-coa <-> 3(s)-hydroxy-cis-15-tetracosaenoyl-coa | mitochondrion | - | Hadha | -
3HDH224n6m: 3-hydroxyacyl-CoA dehydrogenase (n-6,C22:4) | NAD+ + 3(s)-hydroxy-cis-15-tetracosaenoyl-coa -> H+ + NADH + 3-oxo-cis-15-tetracosaenoyl-coa | mitochondrion | - | Hadha | -
ACACT224n6m: acetyl-CoA C-acyltransferase (n-6,C22:4) | CoA + 3-oxo-cis-15-tetracosaenoyl-coa -> acetyl-coa + c20:4-coa | mitochondrion | - | Acaa2 or Hadhb | -
ACOAD204n6m: acyl-CoA dehydrogenase (n-6,C20:4) | FAD + c20:4-coa -> FADH2 + 2-trans-cis,cis,cis,cis-4,8,11,14-eicosapentaenoyl-coa | mitochondrion | - | Acadvl | -
3HAD204n6m: 3-hydroxyacyl-CoA dehydratase (n-6,C20:4) | h2o + 2-trans-cis,cis,cis,cis-4,8,11,14-eicosapentaenoyl-coa <-> (S)-3-hyroxy-(5Z,8Z,11Z,14Z)-eicosatetraenoyl-CoA | mitochondrion | - | Hadha | -
3HDH204n6m: 3-hydroxyacyl-CoA dehydrogenase (n-6,C20:4) | NAD+ + (S)-3-hyroxy-(5Z,8Z,11Z,14Z)-eicosatetraenoyl-CoA -> H+ + NADH + 3-oxo-(5Z,8Z,11Z,14Z)-eicosatetraenoyl-CoA | mitochondrion | - | Hadha | -
ACACT204n6m: acetyl-CoA C-acyltransferase (n-6,C20:4) | CoA + 3-oxo-(5Z,8Z,11Z,14Z)-eicosatetraenoyl-CoA -> acetyl-coa + (3Z,6Z,9Z,12Z)-octadecatetraenoyl-CoA | mitochondrion | - | Acaa2 or Hadhb | -
DDCI184n6m: Dodecenoyl-CoA isomerase (n-3,C18:4) | (3Z,6Z,9Z,12Z)-octadecatetraenoyl-CoA <-> (2Z,6Z,9Z,12Z)-octadecatetraenoyl-CoA | mitochondrion | - | Eci2 or Eci1 | -
3HAD183n6m: 3-hydroxyacyl-CoA dehydratase (n-6,C18:3) | h2o + (2Z,6Z,9Z,12Z)-octadecatetraenoyl-CoA <-> (S)-3-hydroxy-(6Z,9Z,12Z,15Z)-ocatadecatetraenoyl-CoA | mitochondrion | - | Hadha | -
3HAD184n3m: 3-hydroxyacyl-CoA dehydratase (n-3,C18:4) | h2o + (2Z,6Z,9Z,12Z,15Z)-octadecapentenoyl-CoA <-> (S)-3-hydroxy-(6Z,9Z,12Z,15Z)-ocatadecatetraenoyl-CoA | mitochondrion | - | Hadha | -
HMR_3454: 3-hydroxyacyl-CoA dehydrogenase (n-6,C18:3) | NAD+ + (S)-3-hydroxy-(6Z,9Z,12Z,15Z)-ocatadecatetraenoyl-CoA -> H+ + NADH + 3-oxo-(6Z,9Z,12Z,15Z)-ocatadecatetraenoyl-CoA | mitochondrion | - | Hadha | -
FAOXC184C163m: Fatty Acid Beta Oxidation (C18:4->C16:3), Mitochondrial | h2o + CoA + NAD+ + (2Z,6Z,9Z,12Z)-octadecatetraenoyl-CoA -> acetyl-coa + H+ + NADH + 4,7,10-hexadecatrienoyl coenzyme a | mitochondrion | - | Hadha and Hadhb | -
FAOXC163C164Gm: Fatty Acid Beta Oxidation (C16:3->C16:4), Mitochondrial | FAD + 4,7,10-hexadecatrienoyl coenzyme a -> FADH2 + (2Z,4Z,7Z,10Z)-hexadecatetraenoyl-CoA | mitochondrion | - | Acadvl or Acadl | -
FAOXC184_3Z_6Z_9Z_12Zm: Beta oxidation of long chain fatty acid | h2o + CoA + NAD+ + (3Z,6Z,9Z,12Z)-octadecatetraenoyl-CoA -> acetyl-coa + H+ + NADH + 4z,7z,10z-hexadecatrienoyl coenzyme a | mitochondrion | - | (Acadl or Acadvl) and Hadha and Hadhb | -
FAOXC204: Beta Oxidation of Long Chain Fatty Acid | 9 h2o + 9 CoA + 9 NAD+ + 5 FAD + c20:4-coa -> 10 acetyl-coa + 9 H+ + 9 NADH + 5 FADH2 | mitochondrion | - | Acads or Acads or Acadm or Acadm | -
FAOXC204_5Z_8Z_11Z_14Zm: Beta oxidation of long chain fatty acid | h2o + CoA + NAD+ + FAD + c20:4-coa -> acetyl-coa + H+ + NADH + FADH2 + (3Z,6Z,9Z,12Z)-octadecatetraenoyl-CoA | mitochondrion | - | (Acadvl or Acadl) and Hadha and Hadhb | -
RE2985M: Acyl Coenzyme A Oxidase | o2 + c20:4-coa -> hydrogen peroxide + 2-trans-cis,cis,cis,cis-4,8,11,14-eicosapentaenoyl coenzyme a | mitochondrion | - | Acox1 | -
HMR_3446: 2, 4-Dienoyl Coenzyme A Reductase (NADPH) | H+ + NADPH + 2-trans-cis,cis,cis,cis-4,8,11,14-eicosapentaenoyl coenzyme a -> NADP+ + trans-3-cis-8,11,14-eicosatetraenoyl coenzyme a | mitochondrion | - | Decr1 or Decr2 | -
HMR_3447: Dodecenoyl Coenzyme A Isomerase | trans-3-cis-8,11,14-eicosatetraenoyl coenzyme a -> (2E,8Z,11Z,14Z)-icosatetraenoyl-CoA(4-) | mitochondrion | - | Ech1 or Eci1 or Eci2 | -
HMR_3449: 3-hydroxyacyl-CoA dehydratase (n-6,C20:3) | h2o + (2E,8Z,11Z,14Z)-icosatetraenoyl-CoA(4-) <-> 3(s)-hydroxy-dihomo-gama-linolenoyl coenzyme a | mitochondrion | - | Hadha | -
HMR_3450: 3-hydroxyacyl-CoA dehydrogenase (n-6,C20:3) | NAD+ + 3(s)-hydroxy-dihomo-gama-linolenoyl coenzyme a -> H+ + NADH + 3-oxo-dihomo-gama-linolenoyl-coa | mitochondrion | - | Hadha | -
HMR_3451: acetyl-CoA C-acyltransferase (n-6,C20:3) | CoA + 3-oxo-dihomo-gama-linolenoyl-coa -> acetyl-coa + gamma-linolenoyl-coa | mitochondrion | - | Acaa2 or Hadhb | -
ACOAD183n6m: acyl-CoA dehydrogenase (n-6,C18:3) | FAD + gamma-linolenoyl-coa -> FADH2 + (2Z,6Z,9Z,12Z)-octadecatetraenoyl-CoA | mitochondrion | - | Acadl or Acadvl or Acad9 | -
FAOXC183_6Z_9Z_12Zm: Beta oxidation of long chain fatty acid | h2o + CoA + NAD+ + FAD + gamma-linolenoyl-coa -> acetyl-coa + H+ + NADH + FADH2 + 4z,7z,10z-hexadecatrienoyl coenzyme a | mitochondrion | - | (Acadl or Acadvl) and Hadha and Hadhb | -
FAOXC183806m: Beta Oxidation of Fatty Acid | 5 h2o + 5 CoA + 5 NAD+ + 2 o2 + gamma-linolenoyl-coa -> 5 acetyl-coa + 5 H+ + 5 NADH + 2 hydrogen peroxide + octanoyl-coa (n-c8:0coa) | mitochondrion | - | Acadm or Acads | -
FAOXC183C163Gm: Fatty Acid Beta Oxidation (C18:3->C16:3), Mitochondrial | h2o + CoA + NAD+ + FAD + gamma-linolenoyl-coa -> acetyl-coa + H+ + NADH + FADH2 + 4,7,10-hexadecatrienoyl coenzyme a | mitochondrion | - | (Acadl or Acadvl) and Hadha and Hadhb | -
HMR_3452: Medium-Chain Acyl Coenzyme A Dehydrogenase | FAD + gamma-linolenoyl-coa -> FADH2 + 2e,6z,9z,12z-octadecatetraenoyl coenzyme a | mitochondrion | - | Acadvl or Acadl or Acadm or Acad9 | -
HMR_3453: Enoyl Coenzyme A Hydratase | h2o + 2e,6z,9z,12z-octadecatetraenoyl coenzyme a -> (S)-3-hydroxy-(6Z,9Z,12Z,15Z)-ocatadecatetraenoyl-CoA | mitochondrion | - | Hadha or Echs1 | -
DDCI225n3m: Dodecenoyl-CoA isomerase (n-3,C22:5) | 2e,7z,10z,13z,16z-docosapentaenoyl-coa <-> (3Z,7Z,10Z,13Z,16Z)-docosapentaenoyl-CoA | mitochondrion | - | Eci2 or Eci1 | -
DECR226n3m: 2,4 Dienoyl-CoA reductase (n-3,C22:5) | H+ + NADPH + (2Z,4Z,7Z,10Z,13Z,16Z)-docosahexaenoyl-CoA <-> NADP+ + (3Z,7Z,10Z,13Z,16Z)-docosapentaenoyl-CoA | mitochondrion | - | Decr1 | -
FAOXC2242046m: Beta oxidation of long chain fatty acid | h2o + CoA + NAD+ + FAD + adrenyl coenzyme a -> acetyl-coa + H+ + NADH + FADH2 + c20:4-coa | mitochondrion | - | Acadvl and Hadha and Hadhb | -
HMR_3421: Enoyl Coenzyme A Hydratase | 10 h2o + 10 CoA + 10 NAD+ + 6 FAD + adrenyl coenzyme a -> 11 acetyl-coa + 10 H+ + 10 NADH + 6 FADH2 | mitochondrion | - | Hsd17b10 or Acadvl or Acadl or Acadm or Echs1 or Hadhb or Acaa2 or Acad9 | -
DCSPTN1CPT2: carnitine transferase | CoA + Docosa-4,7,10,13,16-pentaenoyl carnitine -> l-carnitine + docosa-4,7,10,13,16-pentaenoyl coenzyme a | mitochondrion | - | Cpt2 | -
ACOAD225n3m: acyl-CoA dehydrogenase (n-3,C22:5) | FAD + docosa-4,7,10,13,16-pentaenoyl coenzyme a -> FADH2 + (2Z,4Z,7Z,10Z,13Z,16Z)-docosahexaenoyl-CoA | mitochondrion | - | Acadvl | -
FAOXC225_4Z_7Z_10Z_13Z_16Zm: Beta oxidation of long chain fatty acid | h2o + CoA + NAD+ + NADPH + FAD + docosa-4,7,10,13,16-pentaenoyl coenzyme a -> acetyl-coa + NADH + NADP+ + FADH2 + c20:4-coa | mitochondrion | - | Acadvl and Hadha and Hadhb and Decr1 and (Eci1 or LOC100773350 or Eci2) | -
FAOXC2251836m: Beta Oxidation of Fatty Acid | 2 h2o + 2 CoA + 2 NAD+ + docosa-4,7,10,13,16-pentaenoyl coenzyme a -> 2 acetyl-coa + 2 H+ + 2 NADH + gamma-linolenoyl-coa | mitochondrion | - | Acadm or Acads | -
FAOXC2252053m: Beta Oxidation of Long Chain Fatty Acid | h2o + CoA + NAD+ + o2 + docosa-4,7,10,13,16-pentaenoyl coenzyme a -> acetyl-coa + H+ + NADH + hydrogen peroxide + timnodonyl coenzyme a | mitochondrion | - | Acads or Acadm | -
ACOAD205n3m: acyl-CoA dehydrogenase (n-3,C20:5) | FAD + timnodonyl coenzyme a -> FADH2 + (2Z,5Z,8Z,11Z,14Z,17Z)-eicosahexaenoyl-CoA | mitochondrion | - | Acadvl | -
3HAD205n3m: 3-hydroxyacyl-CoA dehydratase (n-3,C20:5) | h2o + (2Z,5Z,8Z,11Z,14Z,17Z)-eicosahexaenoyl-CoA <-> (S)-3-hyroxy-(5Z,8Z,11Z,14Z,17Z)-eicosapentaenoyl-CoA | mitochondrion | - | Hadha | -
3HDH205n3m: 3-hydroxyacyl-CoA dehydrogenase (n-3,C20:5) | NAD+ + (S)-3-hyroxy-(5Z,8Z,11Z,14Z,17Z)-eicosapentaenoyl-CoA -> H+ + NADH + 3-oxo-(5Z,8Z,11Z,14Z,17Z)-eicosapentaenoyl-CoA | mitochondrion | - | Hadha | -
ACACT205n3m: acetyl-CoA C-acyltransferase (n-3,C20:5) | CoA + 3-oxo-(5Z,8Z,11Z,14Z,17Z)-eicosapentaenoyl-CoA -> acetyl-coa + (3z,6z,9z,12z,15z)-octadecapentaenoyl-coa (c18:5 fatty acyl-coa, derived from c20:5) | mitochondrion | - | Acaa2 or Hadhb | -
DDCI185n3m: Dodecenoyl-CoA isomerase (n-3,C18:5) | (2Z,6Z,9Z,12Z,15Z)-octadecapentenoyl-CoA <-> (3z,6z,9z,12z,15z)-octadecapentaenoyl-coa (c18:5 fatty acyl-coa, derived from c20:5) | mitochondrion | - | Eci2 or Eci1 | -
FAOXC2051843m: Beta Oxidation of Fatty Acid | h2o + CoA + NAD+ + timnodonyl coenzyme a -> acetyl-coa + H+ + NADH + stearidonyl coenzyme a | mitochondrion | - | Acadm or Acads | -
ACOAD184n3m: acyl-CoA dehydrogenase (n-3,C18:4) | FAD + stearidonyl coenzyme a -> FADH2 + (2Z,6Z,9Z,12Z,15Z)-octadecapentenoyl-CoA | mitochondrion | - | Acadl or Acadvl or Acad9 | -
FAOXC184_6Z_9Z_12Z_15Zm: Fatty Acid Beta Oxidation (C18:4->C16:4), Mitochondrial | h2o + CoA + NAD+ + FAD + stearidonyl coenzyme a -> acetyl-coa + H+ + NADH + FADH2 + (4Z,7Z,10Z,13Z)-hexadecatetraenoyl-CoA | mitochondrion | - | (Acadl or Acadvl) and Hadha and Hadhb | -
FAOXC18480m: Beta Oxidation of Fatty Acid | 5 h2o + 5 CoA + 5 NAD+ + FAD + stearidonyl coenzyme a -> 5 acetyl-coa + 5 H+ + 5 NADH + FADH2 + octanoyl-coa (n-c8:0coa) | mitochondrion | - | Acadm or Acads | -
HMR_9719: Enoyl Coenzyme A Hydratase | 8 h2o + 8 CoA + 8 NAD+ + 4 FAD + stearidonyl coenzyme a -> 9 acetyl-coa + 8 H+ + 8 NADH + 4 FADH2 | mitochondrion | - | Hsd17b10 or Acadvl or Acadl or Acadm or Echs1 or Hadhb or Acaa2 or Acad9 | -
HMR_3428: Enoyl Coenzyme A Hydratase | 9 h2o + 9 CoA + 9 NAD+ + 4 FAD + timnodonyl coenzyme a -> 10 acetyl-coa + 9 H+ + 9 NADH + 4 FADH2 | mitochondrion | - | Hsd17b10 or Acadvl or Acadl or Acadm or Echs1 or Hadhb or Acaa2 or Acad9 | -
FAOXC225C226m: Fatty Acid Beta Oxidation (C22:5->C22:6), Mitochondrial | FAD + docosa-4,7,10,13,16-pentaenoyl coenzyme a -> FADH2 + 2,4,7,10,13,16-docosahexenoyl coenzyme a | mitochondrion | - | Acadvl | -
FAOXC226C225m: Fatty Acid Beta Oxidation (C22:6->C22:5), Mitochondrial | H+ + NADPH + 2,4,7,10,13,16-docosahexenoyl coenzyme a -> NADP+ + 3,7,10,13,16-docosapentenoyl coenzyme a | mitochondrion | - | Decr1 | -
FAOXC225m: Isomerization (C22:5), Mitochondrial | 3,7,10,13,16-docosapentenoyl coenzyme a -> 2,7,10,13,16-docosapentenoyl coenzyme a | mitochondrion | - | Eci1 | -
FAOXC225C204m: Fatty Acid Beta Oxidation (C22:5->C20:4), Mitochondrial | h2o + CoA + NAD+ + 2,7,10,13,16-docosapentenoyl coenzyme a -> acetyl-coa + H+ + NADH + 5,8,11,14-eicosatetraenoyl coenzyme a | mitochondrion | - | Hadha and Hadhb | -
FAOXC204C184m: Fatty Acid Beta Oxidation (C20:4->C18:4), Mitochondrial | h2o + CoA + NAD+ + FAD + 5,8,11,14-eicosatetraenoyl coenzyme a -> acetyl-coa + H+ + NADH + FADH2 + (3Z,6Z,9Z,12Z)-octadecatetraenoyl-CoA | mitochondrion | - | (Acadvl or Acadl) and Hadha and Hadhb | -
HMR_3422: Enoyl Coenzyme A Hydratase | 10 h2o + 10 CoA + 10 NAD+ + 5 FAD + docosa-4,7,10,13,16-pentaenoyl coenzyme a -> 11 acetyl-coa + 10 H+ + 10 NADH + 5 FADH2 | mitochondrion | - | Hsd17b10 or Acadvl or Acadl or Acadm or Echs1 or Hadhb or Acaa2 or Acad9 | -
DCSPTN1CPT1: carnitine O-palmitoyltransferase | docosa-4,7,10,13,16-pentaenoyl coenzyme a + l-carnitine <-> CoA + Docosa-4,7,10,13,16-pentaenoyl carnitine | cytosol | - | Cpt1c or Cpt1b or Cpt1a | -
HMR_0414: acyl-CoA thioesterase (C22:4) | h2o + adrenyl coenzyme a -> H+ + CoA + adrenic acid | cytosol | - | Acot7 or Acot11 or Acot13 or LOC100773433 | -
FACOAL224: fatty-acid--CoA ligase | atp c10h12n5o13p3 + CoA + adrenic acid -> amp c10h12n5o7p + diphosphate + adrenyl coenzyme a | cytosol | - | Acsl1 or Acsl3 or Slc27a2 or Slc27a2 or Acsl4 or Acsl6 or LOC100772169 or Acsbg2 or Acsl5 or LOC100773414 | -
HMR_2395: Very-Long-Chain 3-Oxoacyl Coenzyme A Synthase | H+ + adrenyl coenzyme a + malonyl coa c24h33n7o19p3s -> co2 + CoA + 3-oxo-tetracosa-9,12,15,18-all-cis-tetraenoyl-coa | cytosol | - | Elovl5 or Elovl1 or Elovl4 or Elovl3 or Elovl7 or LOC100763438 or Elovl2 | -
RE3154C: RE3154 | H+ + NADPH + 3-oxo-tetracosa-9,12,15,18-all-cis-tetraenoyl-coa <-> NADP+ + 3(s)-hydroxy-tetracosa-12,15,18,21-all-cis-tetraenoyl-coa | cytosol | - | - | -
RE3175C: RE3175 | H+ + NADPH + 3-oxo-tetracosa-12,15,18,21-all-cis-tetraenoyl-coa <-> NADP+ + 3(s)-hydroxy-tetracosa-12,15,18,21-all-cis-tetraenoyl-coa | cytosol | - | - | -
RE3176C: RE3176 | 3(s)-hydroxy-tetracosa-12,15,18,21-all-cis-tetraenoyl-coa <-> h2o + trans,cis,cis,cis,cis-2,12,15,18,21-tetracosapentaenoyl-coa | cytosol | - | - | -
RE3173C: RE3173 | H+ + NADPH + trans,cis,cis,cis,cis-2,12,15,18,21-tetracosapentaenoyl-coa <-> NADP+ + all-cis-12,15,18,21-tetracosatetraenoyl-coa | cytosol | - | - | -
HMR_0393: Long-Chain-Fatty-Acid Coenzyme A Ligase | atp c10h12n5o13p3 + CoA + 12z,15z,18z,21z-tetracosatetraenoic acid <-> amp c10h12n5o7p + diphosphate + all-cis-12,15,18,21-tetracosatetraenoyl-coa | cytosol | - | Acsl4 or Acsbg1 or Acsl3 or Acsbg2 or Slc27a2 or Acsl1 or Acsl6 or Acsl5 | -
HMR_0394: Palmitoyl Coenzyme A Hydrolase | h2o + all-cis-12,15,18,21-tetracosatetraenoyl-coa -> H+ + CoA + 12z,15z,18z,21z-tetracosatetraenoic acid | cytosol | - | LOC100753222 or LOC100753824 or Acot7 or Baat or LOC100756541 or Them5 or Them4 or LOC100772859 or LOC100773433 or LOC118238884 | -
HMR_2877: Carnitine O-Palmitoyltransferase | l-carnitine + all-cis-12,15,18,21-tetracosatetraenoyl-coa <-> CoA + 12z,15z,18z,21z-tetracosatetraenoylcarnitine | cytosol | - | Cpt1a or Cpt1c or Cpt1b | -
FAS100ACP: fatty acid biosynthesis (n-C10:0ACP) | 3 H+ + 2 NADPH + octanoyl-acp + malonyl coa c24h33n7o19p3s -> h2o + co2 + 2 NADP+ + CoA + decanoyl-acp | cytosol | - | Fasn | -
3OAS120: 3-oxoacyl-[acyl-carrier-protein] synthase (n-C12:0) | H+ + malonyl-[acyl-carrier protein] + decanoyl-acp -> co2 + acyl carrier protein + 3-oxododecanoyl-[acyl-carrier protein] | cytosol | 2.3.1.86 | Fasn | -
3OAR120: 3-oxoacyl-[acyl-carrier-protein] reductase (n-C12:0) | H+ + NADPH + 3-oxododecanoyl-[acyl-carrier protein] -> NADP+ + (r)-3-hydroxydodecanoyl-[acyl-carrier protein] | cytosol | 1.1.1.100, 2.3.1.-, 2.3.1.85 | Fasn | -
3HAD120: (3R)-3-Hydroxybutanoyl-[Acyl-Carrier-Protein] Hydro-Lyase Fatty Acid Biosynthesis | (r)-3-hydroxydodecanoyl-[acyl-carrier protein] -> h2o + trans-dodec-2-enoyl-[acyl-carrier protein] | cytosol | 2.3.1.-, 2.3.1.85, 2.3.1.86 | Fasn | -
EAR120y: enoyl-[acyl-carrier-protein] reductase (NADPH) (n-C12:0) | H+ + NADPH + trans-dodec-2-enoyl-[acyl-carrier protein] -> NADP+ + dodecanoyl-acp (n-c12:0acp) | cytosol | 2.3.1.86 | Fasn | -
3OAS140: 3-oxoacyl-[acyl-carrier-protein] synthase (n-C14:0) | H+ + malonyl-[acyl-carrier protein] + dodecanoyl-acp (n-c12:0acp) -> co2 + acyl carrier protein + 3-oxotetradecanoyl-[acyl-carrier protein] | cytosol | 2.3.1.86 | Fasn | -
3OAR140: 3-oxoacyl-[acyl-carrier-protein] reductase (n-C14:0) | H+ + NADPH + 3-oxotetradecanoyl-[acyl-carrier protein] -> NADP+ + (r)-3-hydroxytetradecanoyl-[acyl-carrier protein] | cytosol | 1.1.1.100, 2.3.1.-, 2.3.1.85 | Fasn | -
3HAD140: 3-hydroxyacyl-[acyl-carrier-protein] dehydratase (n-C14:0) | (r)-3-hydroxytetradecanoyl-[acyl-carrier protein] -> h2o + trans-tetradec-2-enoyl-[acyl-carrier protein] | cytosol | 2.3.1.-, 2.3.1.85, 2.3.1.86 | Fasn | -
EAR140y: enoyl-[acyl-carrier-protein] reductase (NADPH) (n-C14:0) | H+ + NADPH + trans-tetradec-2-enoyl-[acyl-carrier protein] -> NADP+ + myristoyl-acp (n-c14:0acp) | cytosol | 2.3.1.86 | Fasn | -
3OAS160: 3-oxoacyl-[acyl-carrier-protein] synthase (n-C16:0) | H+ + malonyl-[acyl-carrier protein] + myristoyl-acp (n-c14:0acp) -> co2 + acyl carrier protein + 3-oxohexadecanoyl-[acyl-carrier protein] | cytosol | 2.3.1.86 | Fasn | -
3OAR160: 3-oxoacyl-[acyl-carrier-protein] reductase (n-C16:0) | H+ + NADPH + 3-oxohexadecanoyl-[acyl-carrier protein] -> NADP+ + r-3-hydroxypalmitoyl-[acyl-carrier protein] | cytosol | 1.1.1.100, 2.3.1.-, 2.3.1.85 | Fasn | -
3HAD160: 3-hydroxyacyl-[acyl-carrier-protein] dehydratase (n-C16:0) | r-3-hydroxypalmitoyl-[acyl-carrier protein] -> h2o + trans-hexadec-2-enoyl-[acyl-carrier protein] | cytosol | 2.3.1.-, 2.3.1.85, 2.3.1.86 | Fasn | -
EAR160y: enoyl-[acyl-carrier-protein] reductase (NADPH) (n-C16:0) | H+ + NADPH + trans-hexadec-2-enoyl-[acyl-carrier protein] -> NADP+ + palmitoyl-acp (n-c16:0acp) | cytosol | 1.3.1.10 | Fasn | -
3OAS180: 3-oxoacyl-[acyl-carrier-protein] synthase (n-C18:0) | H+ + malonyl-[acyl-carrier protein] + palmitoyl-acp (n-c16:0acp) -> co2 + acyl carrier protein + 3-oxooctadecanoyl-[acyl-carrier protein] | cytosol | 2.3.1.41 | Fasn | -
3OAR180: 3-oxoacyl-[acyl-carrier-protein] reductase (n-C18:0) | H+ + NADPH + 3-oxooctadecanoyl-[acyl-carrier protein] -> NADP+ + (r)-3-hydroxyoctadecanoyl-[acyl-carrier protein] | cytosol | 1.1.1.100 | Fasn | -
3HAD180: 3-hydroxyacyl-[acyl-carrier-protein] dehydratase (n-C18:0) | (r)-3-hydroxyoctadecanoyl-[acyl-carrier protein] -> h2o + trans-octadec-2-enoyl-[acyl-carrier protein] | cytosol | 2.3.1.-, 4.2.1.-, 4.2.1.61 | Fasn | -
EAR180y: enoyl-[acyl-carrier-protein] reductase (NADPH) (n-C18:0) | H+ + NADPH + trans-octadec-2-enoyl-[acyl-carrier protein] -> NADP+ + octadecanoyl-acp (n-c18:0acp) | cytosol | 1.3.1.10 | Fasn | -
FA180ACPH: fatty-acyl-ACP hydrolase | h2o + octadecanoyl-acp (n-c18:0acp) -> H+ + octadecanoate (n-c18:0) + acyl carrier protein | cytosol | 3.1.2.14 | Fasn | -
ACOATA: Acetyl-CoA ACP transacylase | acetyl-coa + acyl carrier protein <-> CoA + acetyl-acp | cytosol | 2.3.1.-, 2.3.1.179, 2.3.1.180 | Fasn | -
ACMAT1: Acyl-[acyl-carrier-protein]:malonyl-[acyl-carrier-protein] C-acyltransferase (decarboxylating) | H+ + malonyl-[acyl-carrier protein] + acetyl-acp -> co2 + acyl carrier protein + acetoacetyl-acp | cytosol | - | Fasn | -
HMR_2227: Fatty-Acid Synthase | propanoyl-coa + acyl carrier protein -> CoA + propanoyl-acp | cytosol | - | Fasn | -
HMR_2228: Fatty-Acid Synthase | H+ + malonyl-[acyl-carrier protein] + propanoyl-acp -> co2 + acyl carrier protein + 3-oxopentanoyl-acp | cytosol | - | Fasn | -
MCOATA: Malonyl-CoA-ACP transacylase | acyl carrier protein + malonyl coa c24h33n7o19p3s <-> CoA + malonyl-[acyl-carrier protein] | cytosol | 2.3.1.-, 2.3.1.0, 2.3.1.39 | Fasn | -
3OAS100: 3-oxoacyl-[acyl-carrier-protein] synthase (n-C10:0) | H+ + malonyl-[acyl-carrier protein] + octanoyl-acp -> co2 + acyl carrier protein + 3-oxodecanoyl-[acyl-carrier protein] | cytosol | 2.3.1.86 | Fasn | -
3OAR100: 3-oxoacyl-[acyl-carrier-protein] reductase (n-C10:0) | H+ + NADPH + 3-oxodecanoyl-[acyl-carrier protein] -> NADP+ + (r)-3-hydroxydecanoyl-[acyl-carrier protein] | cytosol | 1.1.1.100, 2.3.1.-, 2.3.1.85 | Fasn | -
3HAD100: 3-hydroxyacyl-[acyl-carrier-protein] dehydratase (n-C10:0) | (r)-3-hydroxydecanoyl-[acyl-carrier protein] -> h2o + trans-dec-2-enoyl-[acyl-carrier protein] | cytosol | 2.3.1.-, 2.3.1.85, 2.3.1.86 | Fasn | -
EAR100y: enoyl-[acyl-carrier-protein] reductase (NADPH) (n-C10:0) | H+ + NADPH + trans-dec-2-enoyl-[acyl-carrier protein] -> NADP+ + decanoyl-acp | cytosol | 2.3.1.86 | Fasn | -
FAS120ACP: fatty-acid biosynthesis (n-C12:0ACP) | 3 H+ + 2 NADPH + decanoyl-acp + malonyl coa c24h33n7o19p3s -> h2o + co2 + 2 NADP+ + CoA + dodecanoyl-acp (n-c12:0acp) | cytosol | - | Fasn | -
FA120ACPH: fatty-acyl-ACP hydrolase | h2o + dodecanoyl-acp (n-c12:0acp) -> H+ + dodecanoate (n-c12:0) + acyl carrier protein | cytosol | - | Fasn or Olah | -
FACOAL120i: fatty-acid--CoA ligase (n-C12:0) | atp c10h12n5o13p3 + CoA + dodecanoate (n-c12:0) -> amp c10h12n5o7p + diphosphate + dodecanoyl-coa (n-c12:0coa) | cytosol | - | Acsl1 or Acsl3 | -
C120CPT1: Production of Dodecanoylcarnitine | l-carnitine + dodecanoyl-coa (n-c12:0coa) <-> CoA + Lauroylcarnitine | cytosol | - | Cpt1a or Cpt1b or Cpt1c | -
FAS140COA: Fatty-Acyl Coenzyme A Synthase (N-C14:0CoA) | 3 H+ + 2 NADPH + malonyl coa c24h33n7o19p3s + dodecanoyl-coa (n-c12:0coa) -> h2o + co2 + 2 NADP+ + CoA + tetradecanoyl-coa (n-c14:0coa) | cytosol | 2.3.1.86 | Fasn or ((Fasn and LOC100763438) and Elovl5 and Elovl2) | -
FAS160COA: Fatty-Acyl Coenzyme A Synthase (N-C16:0CoA) | 3 H+ + 2 NADPH + malonyl coa c24h33n7o19p3s + tetradecanoyl-coa (n-c14:0coa) -> h2o + co2 + 2 NADP+ + CoA + palmitoyl-coa (n-c16:0coa) | cytosol | 2.3.1.86 | Fasn or ((Fasn and LOC100763438) and Elovl5 and Elovl2) | -
ACOATE160: acyl-CoA thioesterase (C16:0) | h2o + palmitoyl-coa (n-c16:0coa) -> H+ + CoA + hexadecanoate (n-c16:0) | cytosol | - | Acot7 or Acot11 or Acot13 or Acot12 or Them4 | -
FACOAL160i: C160 fatty acid activation | atp c10h12n5o13p3 + CoA + hexadecanoate (n-c16:0) -> amp c10h12n5o7p + diphosphate + palmitoyl-coa (n-c16:0coa) | cytosol | - | Acsl1 or Acsl3 or Acsbg1 or Acsl4 or Acsl6 or LOC100772169 or Acsbg2 or Acsl5 or LOC100773414 or Slc27a3 | -
C160CPT1: production of Palmitoylcarnitine | l-carnitine + palmitoyl-coa (n-c16:0coa) <-> CoA + L-Palmitoylcarnitine | cytosol | 2.3.1.21 | Cpt1c or Cpt1b or Cpt1a | -
C160CRNt: C160 transport into the mitochondria | L-Palmitoylcarnitine [cytosol] -> L-Palmitoylcarnitine [mitochondrion] | several | - | Slc25a20 | -
FAS180COA: Fatty-Acyl Coenzyme A Synthase (N-C18:0CoA) | 3 H+ + 2 NADPH + palmitoyl-coa (n-c16:0coa) + malonyl coa c24h33n7o19p3s -> h2o + co2 + 2 NADP+ + CoA + stearoyl-coa (n-c18:0coa) | cytosol | 2.3.1.86 | Fasn or ((Fasn and LOC100763438) and Elovl5 and Elovl2) | -
C180CPT1: production of stearoylcarnitine | l-carnitine + stearoyl-coa (n-c18:0coa) <-> CoA + stearoylcarnitine | cytosol | - | Cpt1c or Cpt1b or Cpt1a | -
C180CRNt: C180 transport into the mitochondria | stearoylcarnitine [cytosol] -> stearoylcarnitine [mitochondrion] | several | - | Slc25a20 | -
C180CPT2: carnitine O-stearoyl transferase | CoA + stearoylcarnitine -> l-carnitine + stearoyl-coa (n-c18:0coa) | mitochondrion | - | Cpt2 | -
FAOXC180: Beta oxidation of long chain fatty acid | h2o + CoA + NAD+ + FAD + stearoyl-coa (n-c18:0coa) -> acetyl-coa + H+ + NADH + FADH2 + palmitoyl-coa (n-c16:0coa) | mitochondrion | - | Acadl and (Echs1 or Hadh or Hadha) and (Acaa2 or Hadhb) | -
FAOXC18C18OHm: Fatty Acid Beta Oxidation (C18->C18Oh), Mitochondrial | h2o + FAD + stearoyl-coa (n-c18:0coa) -> FADH2 + 3-hydroxyoctadecanoyl-coa(4-) | mitochondrion | - | (Acadl or Acadvl) and Hadha | -
HMR_3116: 3-hydroxyacyl-CoA dehydratase (n-C18:0) | h2o + trans-octadec-2-enoyl-coa <-> 3-hydroxyoctadecanoyl-coa(4-) | mitochondrion | - | Hadha | -
HMR_3117: 3-hydroxyacyl-CoA dehydrogenase (n-C18:0) | NAD+ + 3-hydroxyoctadecanoyl-coa(4-) -> H+ + NADH + 3-oxooctadecanoyl-coa(4-) | mitochondrion | - | Hadha or Hadh | -
HMR_3118: acetyl-CoA C-acyltransferase (n-C18:0) | CoA + 3-oxooctadecanoyl-coa(4-) -> acetyl-coa + palmitoyl-coa (n-c16:0coa) | mitochondrion | - | Acaa2 or Hadhb | -
HOCDACBP: Transport of (S)-3-Hydroxyoctadecanoyl Coenzyme A from Mitochondria into the Cytosol | 3-hydroxyoctadecanoyl-coa(4-) [mitochondrion] <-> 3-hydroxyoctadecanoyl-coa(4-) [cytosol] | several | - | Dbi | -
HMR_2193: Very-Long-Chain (3R)-3-Hydroxyacyl Coenzyme A Dehydratase | 3-hydroxyoctadecanoyl-coa(4-) -> h2o + trans-octadec-2-enoyl-coa | cytosol | - | Hacd3 or Higd2a or Hacd1 or Hacd4 or Hacd2 | -
ACOATE1812: acyl-CoA thioesterase (C18:12) | h2o + trans-octadec-2-enoyl-coa -> H+ + CoA + elaidic acid | cytosol | - | Acot7 or Acot11 or Acot13 or Acot12 or Them4 | -
FACOAL1813: fatty-acid--CoA ligase | atp c10h12n5o13p3 + CoA + elaidic acid -> amp c10h12n5o7p + diphosphate + trans-octadec-2-enoyl-coa | cytosol | - | Acsl1 or Acsl3 or Acsbg1 or Acsl4 or Acsl6 or LOC100772169 or Acsbg2 or Acsl5 or LOC100773414 or Slc27a3 | -
ELAIDCPT1: carnitine O-palmitoyltransferase | l-carnitine + trans-octadec-2-enoyl-coa <-> CoA + elaidic carnitine | cytosol | - | Cpt1c or Cpt1b or Cpt1a | -
ELAIDCRNt: transport into the mitochondria (carnitine) | elaidic carnitine [cytosol] -> elaidic carnitine [mitochondrion] | several | - | Slc25a20 | -
ELAIDCPT2: carnitine fatty-acyl transferase (elaidic carnitine) | CoA + elaidic carnitine -> l-carnitine + trans-octadec-2-enoyl-coa | mitochondrion | - | Cpt2 | -
FAOXC181_9Em: Beta oxidation fatty acid | h2o + CoA + NAD+ + FAD + trans-octadec-2-enoyl-coa -> acetyl-coa + H+ + NADH + FADH2 + 7e-hexadecenoyl coenzyme a | mitochondrion | - | (Acadl or Acadvl) and Hadha and Hadhb | -
FAOXC161_7Em: Beta oxidation fatty acid | h2o + CoA + NAD+ + FAD + 7e-hexadecenoyl coenzyme a -> acetyl-coa + H+ + NADH + FADH2 + (5E)-tetradecenoyl-CoA | mitochondrion | - | (Acadvl or Acadl) and Hadha and Hadhb | -
FAOXC141_5Em: Beta oxidation fatty acid | h2o + CoA + NAD+ + FAD + (5E)-tetradecenoyl-CoA -> acetyl-coa + H+ + NADH + FADH2 + (3e)c12:1 fatty acyl-coa, derived from c18:1 | mitochondrion | - | Acadl and Hadha and Hadhb | -
FAOXC121_3Em: Beta oxidation fatty acid | h2o + CoA + NAD+ + (3e)c12:1 fatty acyl-coa, derived from c18:1 -> acetyl-coa + H+ + NADH + decanoyl-coa (n-c10:0coa) | mitochondrion | - | (Eci1 or LOC100773350 or Eci2) and Hadha and Hadhb | -
HMR_2666: Carnitine O-Palmitoyltransferase | l-carnitine + 9e-octadecenoic acid <-> CoA + elaidic carnitine | cytosol | - | Cpt1a or Cpt1c or Cpt1b | -
HMR_0267: Long-Chain-Fatty-Acid Coenzyme A Ligase | atp c10h12n5o13p3 + CoA + elaidic acid <-> amp c10h12n5o7p + diphosphate + 9e-octadecenoic acid | cytosol | - | Acsl4 or Acsbg1 or Acsl3 or Acsbg2 or Slc27a2 or Acsl1 or Acsl6 or Acsl5 | -
HMR_0268: Palmitoyl Coenzyme A Hydrolase | h2o + 9e-octadecenoic acid -> H+ + CoA + elaidic acid | cytosol | - | LOC100753222 or LOC100753824 or Acot7 or Baat or LOC100756541 or Them5 or Them4 or LOC100772859 or LOC100773433 or LOC118238884 | -
RE0581C: RE0581 | H+ + NADPH + 3-oxooctadecanoyl-coa(4-) <-> NADP+ + 3-hydroxyoctadecanoyl-coa(4-) | cytosol | 1.1.1.211, 1.1.1.330 | - | -
HMR_3115: acyl-CoA dehydrogenase (n-C18:0) | FAD + stearoyl-coa (n-c18:0coa) -> FADH2 + trans-octadec-2-enoyl-coa | mitochondrion | - | Acadm or Acadl or Acadvl or Acad9 | -
RE0344M: mitochondrial acyl-CoA thioesterase (C18:0) | h2o + stearoyl-coa (n-c18:0coa) -> CoA + H+ + octadecanoate (n-c18:0) | mitochondrion | 3.1.2.2 | Acot7 or Acot12 or Acot9 or Acot13 | -
HMR_2296: Stearoyl Coenzyme A 9-Desaturase | H+ + o2 + NADPH + stearoyl-coa (n-c18:0coa) -> 2 h2o + NADP+ + (7Z)-octadecenoyl-CoA | cytosol | - | LOC100750890 or Scd5 | -
HMR_0272: Palmitoyl Coenzyme A Hydrolase | h2o + (7Z)-octadecenoyl-CoA -> H+ + CoA + 7z-octadecenoic acid | cytosol | - | LOC100753222 or LOC100753824 or Acot7 or Baat or LOC100756541 or Them5 or Them4 or LOC100772859 or LOC100773433 or LOC118238884 | -
HMR_0271: Long-Chain-Fatty-Acid Coenzyme A Ligase | atp c10h12n5o13p3 + CoA + 7z-octadecenoic acid <-> amp c10h12n5o7p + diphosphate + 13z-octadecenoyl coenzyme a | cytosol | - | Acsl4 or Acsbg1 or Acsl3 or Acsbg2 or Slc27a2 or Acsl1 or Acsl6 or Acsl5 | -
HMR_0255: Long-Chain-Fatty-Acid Coenzyme A Ligase | atp c10h12n5o13p3 + CoA + 13z-octadecenoic acid <-> amp c10h12n5o7p + diphosphate + 13z-octadecenoyl coenzyme a | cytosol | - | Acsl4 or Acsbg1 or Acsl3 or Acsbg2 or Slc27a2 or Acsl1 or Acsl6 or Acsl5 | -
HMR_0256: Palmitoyl Coenzyme A Hydrolase | h2o + 13z-octadecenoyl coenzyme a -> H+ + CoA + 13z-octadecenoic acid | cytosol | - | LOC100753222 or LOC100753824 or Acot7 or Baat or LOC100756541 or Them5 or Them4 or LOC100772859 or LOC100773433 or LOC118238884 | -
HMR_2657: Carnitine O-Palmitoyltransferase | l-carnitine + 13z-octadecenoyl coenzyme a <-> CoA + octadecenoyl carnitine | cytosol | - | Cpt1a or Cpt1c or Cpt1b | -
C181CPT1: transport of Octadecenoyl-CoA into mitochondrial matrix | l-carnitine + octadecenoyl-coa (n-c18:1coa) <-> CoA + octadecenoyl carnitine | cytosol | - | Cpt1c or Cpt1b or Cpt1a | -
C181CRNt: C181 transport into the mitochondria | octadecenoyl carnitine [cytosol] -> octadecenoyl carnitine [mitochondrion] | several | - | Slc25a20 | -
C181CPT2: transport of Octadecenoyl-CoA into mitochondrial matrix | CoA + octadecenoyl carnitine -> l-carnitine + octadecenoyl-coa (n-c18:1coa) | mitochondrion | - | Cpt2 | -
FAOXC181_9Zm: Beta oxidation fatty acid | h2o + CoA + NAD+ + FAD + octadecenoyl-coa (n-c18:1coa) -> acetyl-coa + H+ + NADH + FADH2 + 7z-hexadecenoyl coenzyme a | mitochondrion | - | (Acadl or Acadvl) and Hadha and Hadhb | -
FAOXC161_7Zm: Beta oxidation fatty acid | h2o + CoA + NAD+ + FAD + 7z-hexadecenoyl coenzyme a -> acetyl-coa + H+ + NADH + FADH2 + (5Z)-tetradecenoyl-CoA(4-) | mitochondrion | - | (Acadvl or Acadl) and Hadha and Hadhb | -
HMR_3234: acyl-CoA dehydrogenase (n-5,C14:1) | FAD + (5Z)-tetradecenoyl-CoA(4-) -> FADH2 + trans,cis-myristo-2,5-dienoyl coenzyme a | mitochondrion | - | Acadm or Acadl or Acadvl or Acad9 | -
HMR_3235: 3-hydroxyacyl-CoA dehydratase (n-5,C14:1) | h2o + trans,cis-myristo-2,5-dienoyl coenzyme a <-> (3S,5Z)-3-hydroxytetradec-5-enoyl-CoA(4-) | mitochondrion | - | Hadha | -
HMR_3236: 3-hydroxyacyl-CoA dehydrogenase (n-5,C14:1) | NAD+ + (3S,5Z)-3-hydroxytetradec-5-enoyl-CoA(4-) -> H+ + NADH + 3-oxomyrist-5-enoyl coenzyme a | mitochondrion | - | Hadha | -
HMR_3237: acetyl-CoA C-acyltransferase (n-5,C14:1) | CoA + 3-oxomyrist-5-enoyl coenzyme a -> acetyl-coa + 3Z-dodecenoyl-CoA | mitochondrion | - | Acaa2 or Hadhb | -
HMR_3230: acyl-CoA dehydrogenase (n-7,C16:1) | FAD + 7z-hexadecenoyl coenzyme a -> FADH2 + trans,cis-hexadeca-2,7-dienoyl coenzyme a | mitochondrion | - | Acadl or Acadvl or Acad9 | -
HMR_3231: 3-hydroxyacyl-CoA dehydratase (n-7,C16:1) | h2o + trans,cis-hexadeca-2,7-dienoyl coenzyme a <-> (s)-3-hydroxy-7-hexadecenoyl coenzyme a | mitochondrion | - | Hadha | -
HMR_3232: 3-hydroxyacyl-CoA dehydrogenase (n-7,C16:1) | NAD+ + (s)-3-hydroxy-7-hexadecenoyl coenzyme a -> H+ + NADH + (7Z)-3-oxohexadecenoyl-CoA(4-) | mitochondrion | - | Hadha | -
HMR_3233: acetyl-CoA C-acyltransferase (n-7,C16:1) | CoA + (7Z)-3-oxohexadecenoyl-CoA(4-) -> acetyl-coa + (5Z)-tetradecenoyl-CoA(4-) | mitochondrion | - | Acaa2 or Hadhb | -
r1472: Long-Chain-Acyl Coenzyme A Dehydrogenase | FAD + octadecenoyl-coa (n-c18:1coa) -> FADH2 + (2E,9Z)-octadecadienoyl-CoA(4-) | mitochondrion | - | Acadl or Acad9 | -
HMR_3245: Enoyl Coenzyme A Hydratase | h2o + (2E,9Z)-octadecadienoyl-CoA(4-) -> (s)-3-hydroxy-11-cis-octadecenoyl coenzyme a | mitochondrion | - | Hadha or Echs1 | -
HMR_3246: 3-Hydroxyacyl Coenzyme A Dehydrogenase | NAD+ + (s)-3-hydroxy-11-cis-octadecenoyl coenzyme a -> H+ + NADH + (11Z)-3-oxooctadecenoyl-CoA | mitochondrion | - | Hsd17b10 or Hadha or Hadh | -